Steroid hormone biosynthesis in Microbulbifer mangrovi
Subsystem of 927787.3 (emmamglass/ProbioticsAndWomensHealth), a genome-scale metabolic model of Microbulbifer mangrovi. It holds 12 reactions and 3 genes.
The model file names no subsystems; reactions are grouped by the subsystem or pathway that their identifiers have in BiGG, VMH, KEGG or MetaCyc, so a group may be only a fragment of its pathway.
The model names genes by KEGG entries, such as dia:Dtpsy_2390. These are probably homologs, not this organism's own genes.

1. 11-Deoxycortisol delta5-delat4-isomerase (rxn03317_c), EC 1.1.1.145, 5.3.3.1
   Cortodoxone + NADH + H+ ⇌ 17alpha,21-Dihydroxypregnenolone + NAD  (cytosol)
   Genes: dia:Dtpsy_2390

2. 3Beta-Hydroxyandrost-5-En-17-One:Nad+ 3-Oxidoreductase/Delta5-Delta-4 Isomerase (rxn01337_c), EC 1.1.1.145, 5.3.3.1
   DHA + NAD ⇌ Androstenedione + NADH + H+  (cytosol)
   Genes: dia:Dtpsy_2390

3. Testosterone delta5-delat4-isomerase (rxn01809_c), EC 1.1.1.145, 5.3.3.1
   Testosterone + NADH + H+ ⇌ Androstenediol + NAD  (cytosol)
   Genes: dia:Dtpsy_2390

4. 16alpha-Hydroxyandrost-4-ene-3,17-dione delta5-delat4-isomerase (rxn03198_c), EC 1.1.1.145, 5.3.3.1
   4-Androsten-16alpha-ol-3,17-dione + NADH + H+ ⇌ 16alpha-Hydroxydehydroepiandrosterone + NAD  (cytosol)
   Genes: dia:Dtpsy_2390

5. Pregnenolone:NAD+ 3-oxidoreductase (rxn01586_c), EC 1.1.1.145, 5.3.3.1
   Pregnenolone + NAD ⇌ Progesterone + NADH + H+  (cytosol)
   Genes: dia:Dtpsy_2390

6. Cortisol delta5-delat4-isomerase (rxn02038_c), EC 1.1.1.145, 5.3.3.1
   Cortisol + NADH + H+ ⇌ 11beta,17alpha,21-Trihydroxypregnenolone + NAD  (cytosol)
   Genes: dia:Dtpsy_2390

7. 21-Hydroxypregnenolone:NAD+ 3-oxidoreductase (rxn02905_c), EC 1.1.1.145, 5.3.3.1
   21-Hydroxypregnenolone + NAD ⇌ DOC + NADH + H+  (cytosol)
   Genes: dia:Dtpsy_2390

8. 17alpha-Hydroxypregnenolone:NAD+ 3-oxidoreductase (rxn02385_c), EC 1.1.1.145, 5.3.3.1
   17alpha-Hydroxypregnenolone + NAD ⇌ 17alpha-Hydroxyprogesterone + NADH + H+  (cytosol)
   Genes: dia:Dtpsy_2390

9. 3'-phosphoadenylyl-sulfate:cholesterol sulfotransferase (rxn14026_c), EC 2.8.2.14, 2.8.2.2
   3-phosphoadenylylsulfate + Cholesterol ⇌ Cholesterol sulfate + Adenosine 3-5-bisphosphate + H+  (cytosol)
   Genes: mesq:C7H62_1064

10. 3'-phosphoadenylylsulfate:alcohol sulfotransferase (rxn02445_c), EC 2.8.2.2
   3-phosphoadenylylsulfate + DHA ⇌ Dehydroepiandrosterone sulfate + Adenosine 3-5-bisphosphate + H+  (cytosol)
   Genes: mesq:C7H62_1064

11. 3'-phosphoadenylyl-sulfate:pregnenolone sulfotransferase (rxn14214_c), EC 2.8.2.14, 2.8.2.2
   3-phosphoadenylylsulfate + Pregnenolone ⇌ Pregnenolone sulfate + Adenosine 3-5-bisphosphate + H+  (cytosol)
   Genes: mesq:C7H62_1064

12. Estrone 3-sulfate sulfohydrolase (rxn02798_c), EC 3.1.6.1, 3.1.6.2
   Estrone 3-sulfate + H2O → Estrone + Sulfate + H+  (cytosol)
   Genes: dys:G7050_15260

Genes: dia:Dtpsy_2390, mesq:C7H62_1064, dys:G7050_15260